A KEGG organism pathway
Organism: Paenibacillus mucilaginosus K02 (Prokaryotes > Bacteria > Bacilli > Paenibacillus)
Projected from a reference pathway through KEGG orthologs, so not all of it need apply to this organism.

[Reactions]
- L-Glutamate => L-Glutamyl 5-phosphate. ATP + L-Glutamate <=> ADP + L-Glutamyl 5-phosphate (R00239, EC 2.7.2.11). Catalysed by glutamate 5-kinase: B2K_27850.
- L-Glutamyl 5-phosphate => L-Glutamate 5-semialdehyde. L-Glutamate 5-semialdehyde + Orthophosphate + NADP+ <=> L-Glutamyl 5-phosphate + NADPH + H+ (R03313, EC 1.2.1.41). Catalysed by glutamate-5-semialdehyde dehydrogenase: proA (B2K_27855).

This pathway is Carbapenem biosynthesis - Paenibacillus mucilaginosus K02.
KEGG pathway pmw00332
Class: Metabolism > Biosynthesis of other secondary metabolites
